Glycine, serine and threonine metabolism in an organism or community that the file does not name
Subsystem of Variovorax_CF313_pacbio.gbk_genome_proteins_newids (pranjan77/syncom_tests), a genome-scale metabolic model of an organism or community that the file does not name. It holds 3 reactions and 1 gene.
The model file names no subsystems; reactions are grouped by the subsystem or pathway that their identifiers have in BiGG, VMH, KEGG or MetaCyc, so a group may be only a fragment of its pathway.

reaction | equation | compartment | EC | gene rule | PMID
CYS: L-cysteine | Hydrogen sulfide + L-Serine ⇌ L-Cysteine + H2O | cytosol | 4.2.1.22, 4.4.1.1 | - | -
DABAAT | L-2,4-Diaminobutanoate + 2-Oxoglutarate + H+ → L-Aspartate 4-semialdehyde + L-Glutamate | cytosol | 2.6.1.76 | - | -
SERR: Serine racemase | L-Serine ⇌ D-Serine | cytosol | 5.1.1.10, 5.1.1.18 | Variovorax_CF313_pacbio_PROKKA_03348 | -